Reactions with no subsystem in Salmonella enterica subsp enterica serovar Montevideo str 19N
Subsystem of AGORA2 Salmonella enterica subsp enterica serovar Montevideo str 19N, a genome-scale metabolic model of Salmonella enterica subsp enterica serovar Montevideo str 19N, version 2.01. It holds 34 reactions and 23 genes.

1. ATP synthase (four protons for one ATP), periplasmatic
   ADP [cytosol] + 4 H+ [periplasm] + phosphate [cytosol] → ATP [cytosol] + H2O [cytosol] + 3 H+ [cytosol]

2. cytochrome oxidase bd (ubiquinol-8: 2 protons), periplasmatic
   2 H+ [cytosol] + 0.5 O2 [cytosol] + Ubiquinol-8 [cytosol] → H2O [cytosol] + 2 H+ [periplasm] + Ubiquinone-8 [cytosol]

3. formate dehydrogenase (quinone-8: 2 protons), periplasmatic
   Formate [cytosol] + 3 H+ [cytosol] + Ubiquinone-8 [cytosol] → CO2 [cytosol] + 2 H+ [periplasm] + Ubiquinol-8 [cytosol]

4. Fe2 NAD oxidoreductase
   2 Fe2+ + H+ + NAD+ ⇌ 2 Fe3+ + NADH  (cytosol)
   Genes: SEEM19N_RS17690

5. bio1
   0.0079397 10-Formyltetrahydrofolate + 0.0079397 2-Demethylmenaquinone 8 + 0.0079397 5-Methyltetrahydrofolate + 0.0079397 acyl carrier protein + 0.0018061 Peptidoglycan polymer (n subunits) + 0.0079397 Adenosylcobalamin + 0.26756 L-alanine + 0.0079397 S-Adenosyl-L-methionine + 0.1934 L-arginine + 0.14833 L-asparagine + 0.14833 L-aspartate + 41.2914 ATP + 0.0079397 calcium(2+) + 0.0079397 Chloride + 0.0085871 cardiolipin (tetraoctadecanoyl, n-C18:0) + 0.0085871 cardiolipin (14-methyl-hexadecanoyl, anteiso-C17) + 0.0085871 cardiolipin (15-methyl-hexadecanoyl, iso-C17) + 0.0079397 CoA + 0.0079397 Co2+ + 0.025039 core oligosaccharide lipid A + 0.026124 CTP + 0.0079397 Cu2+ + 0.056954 L-cysteine + 0.012845 dATP + 0.014028 dCTP + 0.014028 dGTP + DNA replication + 0.012845 dTTP + 0.0079397 FAD + 0.0079397 Fe2+ + 0.0079397 Fe3+ + 0.261 L-glutamine + 0.261 L-glutamate + 0.40933 Glycine + 0.0079397 Reduced glutathione + 0.042403 GTP + 41.257 H+ + 0.081948 L-histidine + 0.27043 L-isoleucine + 0.0079397 potassium + 0.02504 KDO(2)-lipid IV(A) with laurate + 0.34746 L-leucine + 0.3237 L-lysine + 0.1135 L-methionine + 0.0079397 magnesium + 0.0079397 Mn2+ + 0.0079397 Menaquinone 8 + 0.0079397 NAD+ + 0.0079397 NADP+ + 0.0085871 phosphatidylethanolamine (dioctadecanoyl, n-C18:0) + 0.0085871 Phosphatidylethanolamine (14-methyl-hexadecanoyl, anteiso-C17) + 0.0085871 Phosphatidylethanolamine (15-methyl-hexadecanoyl, iso-C17) + 0.0085871 Phosphatidylglycerol (dioctadecanoyl, n-C18:0) + 0.0085871 Phosphatidylglycerol (14-methyl-hexadecanoyl, anteiso-C17) + 0.0085871 Phosphatidylglycerol (15-methyl-hexadecanoyl, iso-C17) + 0.17619 L-phenylalanine + 0.0079397 Protoheme + 0.16103 L-proline + Protein biosynthesis + 0.0079397 Putrescine + 0.0079397 Pyridoxal 5-phosphate + 0.0079397 Ubiquinone-8 + 0.0079397 Riboflavin + RNA transcription + 0.21675 L-serine + 0.0079397 Siroheme + 0.0079397 sulfate + 0.0079397 Spermidine + 0.0079397 5,6,7,8-Tetrahydrofolate + 0.0079397 Thiamine diphosphate + 0.18684 L-threonine + 0.054496 L-tryptophan + 0.11104 L-tyrosine + 0.0018061 Undecaprenyl diphosphate + 0.028225 UTP + 0.30772 L-valine + 0.0079397 Zinc → 0.0072242 Peptidoglycan polymer (n-1 subunits) + 41.257 ADP + 0.0079397 apoprotein + Produced biomass + 0.0079397 Cobinamide + 0.0079397 5,6-Dimethylbenzimidazole + 45.354 H2O + 41.2491 phosphate + 0.18489 Diphosphate  (cytosol)

6. flavin reductase (NAD), EC 1.5.1.36, 1.5.1.41
   H+ + NADH + Riboflavin → NAD+ + Reduced riboflavin  (cytosol)
   Genes: SEEM19N_RS06035

7. frdo, EC 1.18.1.2
   Reduced ferredoxin + NADP+ → Oxidized ferredoxin + H+ + NADPH  (cytosol)
   Genes: SEEM19N_RS22170 or WP_000796304.1

8. hydrogenase (ubiquinone-8: 2 protons), periplasmatic
   Hydrogen [cytosol] + 2 H+ [cytosol] + Ubiquinone-8 [cytosol] → 2 H+ [periplasm] + Ubiquinol-8 [cytosol]

9. NADH dehydrogenase (ubiquinone-8 ), EC 1.6.5.3
   H+ + NADH + Ubiquinone-8 → NAD+ + Ubiquinol-8  (cytosol)
   Genes: SEEM19N_RS03305 or WP_000211053.1

10. NADH dehydrogenase (ubiquinone-8 & 3.5 protons), periplasmatic
   4.5 H+ [cytosol] + NADH [cytosol] + Ubiquinone-8 [cytosol] → 3.5 H+ [periplasm] + NAD+ [cytosol] + Ubiquinol-8 [cytosol]

11. Nitrate reductase (Ubiquinol-8), periplasmatic
   2 H+ [cytosol] + Nitrate [cytosol] + Ubiquinol-8 [cytosol] → H2O [cytosol] + 2 H+ [periplasm] + Nitrite [cytosol] + Ubiquinone-8 [cytosol]

12. nitrite Reductase (NADH), EC 1.7.1.15
   5 H+ + 3 NADH + Nitrite → 2 H2O + 3 NAD+ + Ammonium  (cytosol)
   Genes: 763919.3.2201_50.peg

13. Nitrite reductase (NADP), EC 1.7.1.4
   5 H+ + 3 NADPH + Nitrite → 2 H2O + 3 NADP+ + Ammonium  (cytosol)
   Genes: 763919.3.2201_50.peg

14. Cytochrome c nitrite reductase, EC 1.7.2.2
   6 Ferricytochrome c + 2 H2O + Ammonium ⇌ 6 Ferrocytochrome C + 8 H+ + Nitrite  (cytosol)
   Genes: SEEM19N_RS08845

15. Respiratory nitrate reductase, periplasmic (Ubiquinol), periplasmatic
   Nitrate [periplasm] + Ubiquinol-8 [cytosol] → H2O [periplasm] + Nitrite [periplasm] + Ubiquinone-8 [cytosol]

16. Ammonia-forming cytochrome c nitrite reductase, periplasmic (Menaquinol), periplasmatic
   2 H+ [periplasm] + 3 Menaquinol 8 [cytosol] + Nitrite [periplasm] → 2 H2O [periplasm] + 3 Menaquinone 8 [cytosol] + Ammonium [periplasm]

17. Hydrogenase (menaquinone8: 2 protons), periplasmatic
   Hydrogen [cytosol] + 2 H+ [cytosol] + Menaquinone 8 [cytosol] → 2 H+ [periplasm] + Menaquinol 8 [cytosol]

18. Cytochrome oxidase, proton pump (Menaquinol), periplasmatic
   4 H+ [cytosol] + Menaquinol 8 [cytosol] + 0.5 O2 [cytosol] → H2O [cytosol] + 4 H+ [periplasm] + Menaquinone 8 [cytosol]

19. NADH dehydrogenase (menaquinone-8 & 0 protons), EC 1.6.5.3
   H+ + Menaquinone 8 + NADH → Menaquinol 8 + NAD+  (cytosol)
   Genes: SEEM19N_RS03305 or WP_000211053.1

20. cytochrome oxidase bd (menaquinol-8: 2 protons), periplasmatic
   2 H+ [cytosol] + Menaquinol 8 [cytosol] + 0.5 O2 [cytosol] → H2O [cytosol] + 2 H+ [periplasm] + Menaquinone 8 [cytosol]

21. Dimethyl sulfoxide reductase (Menaquinol 8), EC 1.8.5.3
   Dimethyl sulfoxide + Menaquinol 8 → Dimethyl sulfide + H2O + Menaquinone 8  (cytosol)
   Genes: (SEEM19N_RS09005 or SEEM19N_RS16675) and (SEEM19N_RS11985 or SEEM19N_RS09000 or SEEM19N_RS16670) and (SEEM19N_RS09010 or SEEM19N_RS15780 or SEEM19N_RS16680)

22. Dimethyl sulfoxide reductase (Menaquinol), periplasmatic
   Dimethyl sulfoxide [periplasm] + Menaquinol 8 [cytosol] → Dimethyl sulfide [periplasm] + H2O [periplasm] + Menaquinone 8 [cytosol]

23. Nitrate reductase (Menaquinol-8), periplasmatic
   2 H+ [cytosol] + Menaquinol 8 [cytosol] + Nitrate [cytosol] → H2O [cytosol] + 2 H+ [periplasm] + Menaquinone 8 [cytosol] + Nitrite [cytosol]

24. Respiratory nitrate reductase, periplasmic (Menaquinol), periplasmatic
   Menaquinol 8 [cytosol] + Nitrate [periplasm] → H2O [periplasm] + Menaquinone 8 [cytosol] + Nitrite [periplasm]

25. Ammonia-forming cytochrome c nitrite reductase, periplasmic (Ubiquinol), periplasmatic
   2 H+ [periplasm] + Nitrite [periplasm] + 3 Ubiquinol-8 [cytosol] → 2 H2O [periplasm] + Ammonium [periplasm] + 3 Ubiquinone-8 [cytosol]

26. Trimethylamine N-oxide reductase (menaquinol 8), EC 1.6.6.9
   H+ + Menaquinol 8 + Trimethylamine N-oxide → H2O + Menaquinone 8 + trimethylamine  (cytosol)
   Genes: (SEEM19N_RS16675 or SEEM19N_RS09005) and (SEEM19N_RS11985 or SEEM19N_RS09000 or SEEM19N_RS16670) and (SEEM19N_RS09010 or SEEM19N_RS15780 or SEEM19N_RS16680)

27. Trimethylamine N-oxide reductase menaquinol 8 (extracellular) irreversible, periplasmatic
   H+ [periplasm] + Menaquinol 8 [cytosol] + Trimethylamine N-oxide [periplasm] → H2O [periplasm] + Menaquinone 8 [cytosol] + trimethylamine [periplasm]

28. Trimethylamine N-oxide reductase demethylmenaquinol 8 (extracellular), periplasmatic
   2-Demethylmenaquinol 8 [cytosol] + H+ [periplasm] + Trimethylamine N-oxide [periplasm] ⇌ 2-Demethylmenaquinone 8 [cytosol] + H2O [periplasm] + trimethylamine [periplasm]

29. Hydrogenase (Demethylmenaquinone-8: 2 protons), EC 1.12.99.6
   2-Demethylmenaquinone 8 + Hydrogen → 2-Demethylmenaquinol 8  (cytosol)
   Genes: (SEEM19N_RS03965 or SEEM19N_RS04245 or SEEM19N_RS18995) and (SEEM19N_RS19010 or SEEM19N_RS03960 or SEEM19N_RS04240)

30. Dimethyl sulfoxide reductase (Demethylmenaquinol 8), EC 1.8.5.3
   2-Demethylmenaquinol 8 + Dimethyl sulfoxide → 2-Demethylmenaquinone 8 + Dimethyl sulfide + H2O  (cytosol)
   Genes: (SEEM19N_RS16680 or SEEM19N_RS15780 or SEEM19N_RS09010) and (SEEM19N_RS16675 or SEEM19N_RS09005) and (SEEM19N_RS16670 or SEEM19N_RS11985 or SEEM19N_RS09000)

31. NADH dehydrogenase (demethylmenaquinone-8 & 0 protons), EC 1.6.5.3
   2-Demethylmenaquinone 8 + H+ + NADH → 2-Demethylmenaquinol 8 + NAD+  (cytosol)
   Genes: WP_000211053.1 or SEEM19N_RS03305

32. Dimethyl sulfoxide reductase (2-demethylmenaquinone), periplasmatic
   2-Demethylmenaquinol 8 [cytosol] + Dimethyl sulfoxide [periplasm] → 2-Demethylmenaquinone 8 [cytosol] + Dimethyl sulfide [periplasm] + H2O [periplasm]

33. Trimethylamine N-oxide reductase (demethylmenaquinol 8), EC 1.6.6.9
   2-Demethylmenaquinol 8 + H+ + Trimethylamine N-oxide → 2-Demethylmenaquinone 8 + H2O + trimethylamine  (cytosol)
   Genes: (SEEM19N_RS16680 or SEEM19N_RS15780 or SEEM19N_RS09010) and (SEEM19N_RS09000 or SEEM19N_RS11985 or SEEM19N_RS16670) and (SEEM19N_RS09005 or SEEM19N_RS16675)

34. sn-glycerol 3-phosphate:quinone oxidoreductase
   Glycerol 3-phosphate + Chinone ⇌ Dihydroxyacetone phosphate + Hydroquinone  (cytosol)
   Genes: WP_000448178.1

Genes: SEEM19N_RS09005, SEEM19N_RS16675, SEEM19N_RS11985, SEEM19N_RS09000, SEEM19N_RS16670, SEEM19N_RS09010, SEEM19N_RS15780, SEEM19N_RS16680, SEEM19N_RS17690, SEEM19N_RS06035, SEEM19N_RS22170, WP_000796304.1, SEEM19N_RS03965, SEEM19N_RS04245, SEEM19N_RS18995, SEEM19N_RS19010, SEEM19N_RS03960, SEEM19N_RS04240, SEEM19N_RS03305, WP_000211053.1, 763919.3.2201_50.peg, SEEM19N_RS08845, WP_000448178.1